A KEGG organism pathway
Organism: Microbacterium resistens (Prokaryotes > Bacteria > Actinomycetota > Microbacterium) (part 7 of 7)
Genes are placed on KEGG's reference pathway by orthology. The organism may not use every step.

Further reactions:
  sn-Glycerol 3-phosphate <=> Glycerone phosphate. sn-Glycerol 3-phosphate + NAD+ <=> Glycerone phosphate + NADH + H+ (R00842, EC 1.1.1.94). Catalysed by glycerol-3-phosphate dehydrogenase (NAD(P)+): K8F61_06080.
  sn-Glycerol 3-phosphate <=> Glycerone phosphate. sn-Glycerol 3-phosphate + NADP+ <=> Glycerone phosphate + NADPH + H+ (R00844, EC 1.1.1.94). Catalysed by glycerol-3-phosphate dehydrogenase (NAD(P)+): K8F61_06080.
  sn-Glycerol 3-phosphate <=> Glycerol. ATP + Glycerol <=> ADP + sn-Glycerol 3-phosphate (R00847, EC 2.7.1.30). Catalysed by glycerol kinase: glpK (K8F61_05960).
  sn-Glycerol 3-phosphate <=> Glycerone phosphate. sn-Glycerol 3-phosphate + FAD <=> Glycerone phosphate + FADH2 (R00848, EC 1.1.5.3). Catalysed by glycerol-3-phosphate dehydrogenase: K8F61_05950.
  N-Acetyl-D-glucosamine 6-phosphate <=> D-Glucosamine 6-phosphate. N-Acetyl-D-glucosamine 6-phosphate + H2O <=> D-Glucosamine 6-phosphate + Acetate (R02059, EC 3.5.1.25). Catalysed by N-acetylglucosamine-6-phosphate deacetylase: nagA (K8F61_08805), K8F61_12475.
  N-Acetyl-D-glucosamine 6-phosphate <=> N-Acetyl-D-mannosamine 6-phosphate (R02087, EC 5.1.3.9). Catalysed by N-acylglucosamine-6-phosphate 2-epimerase: K8F61_12145.
  N-Acetyl-D-glucosamine 6-phosphate <=> N-Acetylmuramic acid 6-phosphate. (R)-Lactate + N-Acetyl-D-glucosamine 6-phosphate <=> N-Acetylmuramic acid 6-phosphate + H2O (R08555, EC 4.2.1.126). Catalysed by N-acetylmuramic acid 6-phosphate etherase: murQ (K8F61_08420).
  Lactosylceramide <=> Globotriaosylceramide. H2O + Globotriaosylceramide <=> D-Galactose + Lactosylceramide (R05961, EC 3.2.1.22). Catalysed by alpha-galactosidase: K8F61_11035; alpha-galactosidase: K8F61_10710.
  Globotriaosylceramide <=> Globoside. H2O + Globoside <=> N-Acetyl-D-galactosamine + Globotriaosylceramide (R05963, EC 3.2.1.52). Catalysed by hexosaminidase: K8F61_08800, K8F61_15135.
  GM3 <=> GM2. GM2 + H2O <=> GM3 + N-Acetyl-D-galactosamine (R06004, EC 3.2.1.52). Catalysed by hexosaminidase: K8F61_08800, K8F61_15135.
  CDP-diacylglycerol <=> Phosphatidylglycerophosphate. CDP-diacylglycerol + sn-Glycerol 3-phosphate <=> CMP + Phosphatidylglycerophosphate (R01801, EC 2.7.8.5). Catalysed by CDP-diacylglycerol---glycerol-3-phosphate 3-phosphatidyltransferase: pgsA (K8F61_06845).
  Cardiolipin <=> Phosphatidylglycerol. 2 Phosphatidylglycerol <=> Cardiolipin + Glycerol (R07390, EC 2.7.8.-). Catalysed by cardiolipin synthase A/B: cls (K8F61_10815).
  D-Glucose 6-phosphate <=> D-Glucose. ATP + D-Glucose <=> ADP + D-Glucose 6-phosphate (R00299, EC 2.7.1.2). Catalysed by glucokinase: K8F61_08835, K8F61_12090, K8F61_12140, K8F61_12245, K8F61_12870, K8F61_14975.
  D-Glucose 6-phosphate <=> D-Fructose 6-phosphate (R00771, EC 5.3.1.9). Catalysed by glucose-6-phosphate isomerase: K8F61_03690.
  D-Ornithine <=> D-Arginine. D-Arginine + H2O <=> D-Ornithine + Urea (R02458, EC 3.5.3.10). Catalysed by guanidinobutyrase / D-arginase: speB (K8F61_15160).
  Lactosylceramide sulfate <=> Gangliotriaosylceramide-II3 sulfate. Gangliotriaosylceramide-II3 sulfate + H2O <=> Lactosylceramide sulfate + N-Acetyl-D-galactosamine (R12963, EC 3.2.1.52). Catalysed by hexosaminidase: K8F61_08800, K8F61_15135.
  Glutathione <=> Cys-Gly. Glutathione + H2O <=> Cys-Gly + L-Glutamate (R00494, EC 3.4.19.13). Catalysed by gamma-glutamyltranspeptidase / glutathione hydrolase: K8F61_14425.
  Cys-Gly <=> Glycine + L-Cysteine. Cys-Gly + H2O <=> L-Cysteine + Glycine (R00899, EC 3.4.11.1, 3.4.11.2). Catalysed by leucyl aminopeptidase: K8F61_04800; aminopeptidase N: pepN (K8F61_05555), pepN (K8F61_06175).
  Glutathione <=> (5-L-Glutamyl)-L-amino acid. Glutathione + L-Amino acid <=> Cys-Gly + (5-L-Glutamyl)-L-amino acid (R01262, EC 2.3.2.2). Catalysed by gamma-glutamyltranspeptidase / glutathione hydrolase: K8F61_14425.
  R-S-Glutathione <=> R-S-Cysteinylglycine. R-S-Glutathione + H2O <=> R-S-Cysteinylglycine + L-Glutamate (R03916, EC 2.3.2.2). Catalysed by gamma-glutamyltranspeptidase / glutathione hydrolase: K8F61_14425.
  R-S-Cysteinylglycine <=> S-Substituted L-cysteine. R-S-Cysteinylglycine + H2O <=> S-Substituted L-cysteine + Glycine (R04951, EC 3.4.11.1, 3.4.11.2). Catalysed by leucyl aminopeptidase: K8F61_04800; aminopeptidase N: pepN.
  Glutathione disulfide <=> Glutathione. Hydrogen peroxide + 2 Glutathione <=> Glutathione disulfide + 2 H2O (R00274, EC 1.11.1.9). Catalysed by glutathione peroxidase: K8F61_03525.
  L-Fucose <=> L-Fucono-1,5-lactone. L-Fucose + NAD+ <=> L-Fucono-1,5-lactone + NADH + H+ (R08926, EC 1.1.1.122). Catalysed by D-threo-aldose 1-dehydrogenase: K8F61_15555, K8F61_15650.
  L-Fucono-1,5-lactone <=> L-Fuconate. L-Fucono-1,5-lactone + H2O <=> L-Fuconate (R10689, EC 3.1.1.120). Catalysed by L-fucono-1,5-lactonase: K8F61_15645.
  Nitroalkane <=> Nitrite. Ethylnitronate + Oxygen + Reduced FMN <=> Acetaldehyde + Nitrite + FMN + H2O (R00025, EC 1.13.12.16). Catalysed by nitronate monooxygenase: K8F61_16745.
  4-Hydroxy-2-oxoglutarate <=> Glyoxylate. 4-Hydroxy-2-oxoglutarate <=> Pyruvate + Glyoxylate (R00470, EC 4.1.3.42). Catalysed by 2-dehydro-3-deoxyphosphogluconate aldolase / (4S)-4-hydroxy-2-oxoglutarate aldolase: K8F61_12670, K8F61_15330.
  L-Asparagine <=> L-Aspartate. L-Asparagine + H2O <=> L-Aspartate + Ammonia (R00485, EC 3.5.1.1). Catalysed by L-asparaginase: K8F61_11015.
  Nitrile <=> Ammonia. Nitrile + 2 H2O <=> Carboxylate + Ammonia (R00540, EC 3.5.5.1). Catalysed by nitrilase: K8F61_16025.
  ITP <=> IMP. ITP + H2O <=> IMP + Diphosphate (R00720, EC 3.6.1.66). Catalysed by XTP/dITP diphosphohydrolase: rdgB.
  ITP <=> IDP. ATP + IDP <=> ADP + ITP (R00722, EC 2.7.4.6). Catalysed by nucleoside-diphosphate kinase: ndk.
  Ethanol <=> Acetaldehyde. Ethanol + NADP+ <=> Acetaldehyde + NADPH + H+ (R00746, EC 1.1.1.2). Catalysed by alcohol dehydrogenase (NADP+): K8F61_11475.
  D-Sorbitol <=> D-Fructose. D-Sorbitol + NAD+ <=> D-Fructose + NADH + H+ (R00875, EC 1.1.1.14). Catalysed by L-iditol 2-dehydrogenase: K8F61_00755.
  Dolichyl phosphate D-mannose <=> GDP-mannose + Dolichyl phosphate. GDP-mannose + Dolichyl phosphate <=> GDP + Dolichyl phosphate D-mannose (R01009, EC 2.4.1.83). Catalysed by dolichol-phosphate mannosyltransferase: K8F61_11295.
  D-Ribose <=> D-Ribose 5-phosphate. ATP + D-Ribose <=> ADP + D-Ribose 5-phosphate (R01051, EC 2.7.1.15). Catalysed by ribokinase: K8F61_01130, K8F61_08995, K8F61_14780.
  O-Acetyl-L-homoserine <=> L-Homocysteine. O-Acetyl-L-homoserine + Hydrogen sulfide <=> L-Homocysteine + Acetate (R01287, EC 2.5.1.49). Catalysed by O-acetylhomoserine (thiol)-lyase: K8F61_00445, K8F61_07610.
  Deoxycytidine <=> dCMP. dCMP + H2O <=> Deoxycytidine + Orthophosphate (R01664, EC 3.1.3.5). Catalysed by 5'-nucleotidase: K8F61_17910; 5'-nucleotidase: K8F61_14995.
  Pyridoxal <=> Pyridoxamine. Pyridoxamine + H2O + Oxygen <=> Pyridoxal + Ammonia + Hydrogen peroxide (R01710, EC 1.4.3.5). Catalysed by pyridoxamine 5'-phosphate oxidase: K8F61_01980.
  Pyridoxal <=> Pyridoxine. Pyridoxine + Oxygen <=> Pyridoxal + Hydrogen peroxide (R01711, EC 1.4.3.5). Catalysed by pyridoxamine 5'-phosphate oxidase: K8F61_01980.
  O-Acetyl-L-homoserine <=> L-Homoserine. Acetyl-CoA + L-Homoserine <=> CoA + O-Acetyl-L-homoserine (R01776, EC 2.3.1.31). Catalysed by homoserine O-acetyltransferase/O-succinyltransferase: K8F61_07620.
  O-Acetyl-L-homoserine <=> L-Homocysteine. O-Acetyl-L-homoserine + Thiosulfate + Thioredoxin + H+ <=> L-Homocysteine + Sulfite + Thioredoxin disulfide + Acetate (R02026). Catalysed by cystathionine gamma-synthase: K8F61_04865; O-acetylhomoserine (thiol)-lyase: K8F61_00445, K8F61_07610.
  Imidazole-4-acetaldehyde <=> Imidazole-4-acetate. Imidazole-4-acetaldehyde + NAD+ + H2O <=> Imidazole-4-acetate + NADH + H+ (R04065, EC 1.2.1.3). Catalysed by aldehyde dehydrogenase (NAD+): K8F61_02860.
  Mannitol <=> D-Mannitol 1-phosphate. D-Mannitol 1-phosphate + H2O <=> Mannitol + Orthophosphate (R02167, EC 3.1.3.22). Catalysed by mannitol-1-/sugar-/sorbitol-6-phosphatase: K8F61_08495.
  Nicotinamide-beta-riboside <=> Nicotinamide. Nicotinamide-beta-riboside + Orthophosphate <=> Nicotinamide + alpha-D-Ribose 1-phosphate (R02294, EC 2.4.2.1). Catalysed by purine-nucleoside phosphorylase: K8F61_08125.
  Nicotinamide-beta-riboside <=> Nicotinamide D-ribonucleotide. Nicotinamide D-ribonucleotide + H2O <=> Nicotinamide-beta-riboside + Orthophosphate (R02323, EC 3.1.3.5). Catalysed by 5'-nucleotidase: K8F61_17910; 5'-nucleotidase: K8F61_14995.
  Nicotinamide D-ribonucleotide <=> NAD+. NAD+ + H2O <=> AMP + Nicotinamide D-ribonucleotide (R00103, EC 3.6.1.22). Catalysed by NAD+ diphosphatase: nudC.
  Nicotinamide D-ribonucleotide <=> NAD+. ATP + Nicotinamide D-ribonucleotide <=> Diphosphate + NAD+ (R00137, EC 2.7.7.18). Catalysed by nicotinate-nucleotide adenylyltransferase: nadD.
  Nicotinamide D-ribonucleotide <=> Nicotinate D-ribonucleotide. Nicotinamide D-ribonucleotide + H2O <=> Nicotinate D-ribonucleotide + Ammonia (R02322, EC 3.5.1.42). Catalysed by nicotinamide-nucleotide amidase: K8F61_06840.
  L-Rhamnose <=> L-Rhamnulose (R02437, EC 5.3.1.14). Catalysed by L-rhamnose isomerase / sugar isomerase: rhaI (K8F61_10770).
  L-Rhamnulose <=> L-Rhamnulose 1-phosphate. ATP + L-Rhamnulose <=> ADP + L-Rhamnulose 1-phosphate (R03014, EC 2.7.1.5). Catalysed by rhamnulokinase: K8F61_10780.
  2,4-Diketo-3-deoxy-L-fuconate <=> (S)-Lactate. 2,4-Diketo-3-deoxy-L-fuconate + H2O <=> (S)-Lactate + Pyruvate (R10691, EC 3.7.1.26). Catalysed by 2,4-didehydro-3-deoxy-L-rhamnonate hydrolase: K8F61_07065.
  Deoxycytidine <=> Deoxyuridine. Deoxycytidine + H2O <=> Deoxyuridine + Ammonia (R02485, EC 3.5.4.5). Catalysed by cytidine deaminase: K8F61_08230.
  Deoxyuridine <=> dUMP. ATP + Deoxyuridine <=> ADP + dUMP (R02099, EC 2.7.1.21). Catalysed by thymidine kinase: K8F61_18380.
  Deoxyuridine <=> dUMP. dUMP + H2O <=> Deoxyuridine + Orthophosphate (R02102, EC 3.1.3.5). Catalysed by 5'-nucleotidase: K8F61_17910; 5'-nucleotidase: K8F61_14995.
  Deoxyuridine <=> Uracil. Deoxyuridine + Orthophosphate <=> Uracil + 2-Deoxy-D-ribose 1-phosphate (R02484, EC 2.4.2.4, 2.4.2.1). Catalysed by thymidine phosphorylase: K8F61_08225; purine-nucleoside phosphorylase: K8F61_08125.
  beta-D-Fructose 6-phosphate <=> alpha-D-Glucose 6-phosphate. alpha-D-Glucose 6-phosphate <=> beta-D-Fructose 6-phosphate (R02740, EC 5.3.1.9). Catalysed by glucose-6-phosphate isomerase: K8F61_03690.
  2-Deoxy-D-ribose 5-phosphate <=> D-Glyceraldehyde 3-phosphate. 2-Deoxy-D-ribose 5-phosphate <=> D-Glyceraldehyde 3-phosphate + Acetaldehyde (R01066, EC 4.1.2.4). Catalysed by deoxyribose-phosphate aldolase: deoC (K8F61_01135), deoC (K8F61_02855).
  2-Deoxy-D-ribose 5-phosphate <=> Deoxyribose. 2-Deoxy-D-ribose 5-phosphate + ADP <=> Deoxyribose + ATP (R02750, EC 2.7.1.15). Catalysed by ribokinase: K8F61_01130, K8F61_08995, K8F61_14780.
  3-Oxoacyl-[acyl-carrier protein] <=> (3R)-3-Hydroxyacyl-[acyl-carrier protein]. (3R)-3-Hydroxyacyl-[acyl-carrier protein] + NADP+ <=> 3-Oxoacyl-[acyl-carrier protein] + NADPH + H+ (R02767, EC 1.1.1.100). Catalysed by 3-oxoacyl-[acyl-carrier protein] reductase: K8F61_00785, K8F61_03825, K8F61_07240, K8F61_12535, K8F61_12555.
  UDP-N-acetylmuramoyl-L-alanine <=> UDP-N-acetylmuramoyl-L-alanyl-D-glutamate. ATP + UDP-N-acetylmuramoyl-L-alanine + D-Glutamate <=> ADP + Orthophosphate + UDP-N-acetylmuramoyl-L-alanyl-D-glutamate (R02783, EC 6.3.2.9). Catalysed by UDP-N-acetylmuramoylalanine--D-glutamate ligase: murD (K8F61_02475).
  UDP-N-acetylmuramoyl-L-alanyl-gamma-D-glutamyl-L-lysine <=> UDPMurNAc(oyl-L-Ala-D-gamma-Glu-L-Lys-D-Ala-D-Ala). ATP + UDP-N-acetylmuramoyl-L-alanyl-gamma-D-glutamyl-L-lysine + D-Alanyl-D-alanine <=> ADP + Orthophosphate + UDPMurNAc(oyl-L-Ala-D-gamma-Glu-L-Lys-D-Ala-D-Ala) (R04573, EC 6.3.2.10). Catalysed by UDP-N-acetylmuramoyl-tripeptide--D-alanyl-D-alanine ligase: K8F61_02465.
  UDPMurNAc(oyl-L-Ala-D-gamma-Glu-L-Lys-D-Ala-D-Ala) <=> MurAc(oyl-L-Ala-D-gamma-Glu-L-Lys-D-Ala-D-Ala)-diphospho-undecaprenol. UDPMurNAc(oyl-L-Ala-D-gamma-Glu-L-Lys-D-Ala-D-Ala) + di-trans,poly-cis-Undecaprenyl phosphate <=> UMP + MurAc(oyl-L-Ala-D-gamma-Glu-L-Lys-D-Ala-D-Ala)-diphospho-undecaprenol (R05629, EC 2.7.8.13). Catalysed by phospho-N-acetylmuramoyl-pentapeptide-transferase: mraY.
  MurAc(oyl-L-Ala-D-gamma-Glu-L-Lys-D-Ala-D-Ala)-diphospho-undecaprenol <=> Undecaprenyl-diphospho-N-acetylmuramoyl-(N-acetylglucosamine)-L-alanyl-gamma-D-glutamyl-L-lysyl-D-alanyl-D-alanine. MurAc(oyl-L-Ala-D-gamma-Glu-L-Lys-D-Ala-D-Ala)-diphospho-undecaprenol + UDP-N-acetyl-alpha-D-glucosamine <=> Undecaprenyl-diphospho-N-acetylmuramoyl-(N-acetylglucosamine)-L-alanyl-gamma-D-glutamyl-L-lysyl-D-alanyl-D-alanine + UDP (R05662, EC 2.4.1.227). Catalysed by UDP-N-acetylglucosamine--N-acetylmuramyl-(pentapeptide) pyrophosphoryl-undecaprenol N-acetylglucosamine transferase: K8F61_02485.
  Undecaprenyl-diphospho-N-acetylmuramoyl-(N-acetylglucosamine)-L-alanyl-gamma-D-glutamyl-L-lysyl-D-alanyl-D-alanine <=> Undecaprenyl-diphospho-N-acetylmuramoyl-(N-acetylglucosamine)-L-alanyl-D-isoglutaminyl-L-lysyl-D-alanyl-D-alanine. ATP + Undecaprenyl-diphospho-N-acetylmuramoyl-(N-acetylglucosamine)-L-alanyl-gamma-D-glutamyl-L-lysyl-D-alanyl-D-alanine + Ammonia <=> ADP + Orthophosphate + Undecaprenyl-diphospho-N-acetylmuramoyl-(N-acetylglucosamine)-L-alanyl-D-isoglutaminyl-L-lysyl-D-alanyl-D-alanine (R05030, EC 6.3.5.13). Catalysed by lipid II isoglutaminyl synthase (glutamine-hydrolysing): K8F61_04785.
  XTP <=> Xanthosine 5'-phosphate. XTP + H2O <=> Xanthosine 5'-phosphate + Diphosphate (R02720, EC 3.6.1.66). Catalysed by XTP/dITP diphosphohydrolase: rdgB.
  Pantetheine <=> Pantetheine 4'-phosphate. ATP + Pantetheine <=> ADP + Pantetheine 4'-phosphate (R02971, EC 2.7.1.33). Catalysed by type I pantothenate kinase: coaA.
  3-Mercaptolactate <=> Mercaptopyruvate. 3-Mercaptolactate + NAD+ <=> Mercaptopyruvate + NADH + H+ (R03104, EC 1.1.1.27). Catalysed by L-lactate dehydrogenase: K8F61_17940.
  UDP-N-acetylmuramoyl-L-alanine <=> UDP-N-acetylmuramate. ATP + UDP-N-acetylmuramate + L-Alanine <=> ADP + Orthophosphate + UDP-N-acetylmuramoyl-L-alanine (R03193, EC 6.3.2.8). Catalysed by UDP-N-acetylmuramate--alanine ligase: murC (K8F61_02490).
  O-Acetyl-L-homoserine <=> L-Cystathionine. O-Acetyl-L-homoserine + L-Cysteine <=> L-Cystathionine + Acetate (R03217, EC 2.5.1.48). Catalysed by cystathionine gamma-synthase: K8F61_04865.
  4-Trimethylammoniobutanal <=> 4-Trimethylammoniobutanoate. 4-Trimethylammoniobutanal + NAD+ + H2O <=> 4-Trimethylammoniobutanoate + NADH + H+ (R03283, EC 1.2.1.3). Catalysed by aldehyde dehydrogenase (NAD+): K8F61_02860.
  2-Carboxy-2,5-dihydro-5-oxofuran-2-acetate <=> 2-Oxo-2,3-dihydrofuran-5-acetate. 2-Carboxy-2,5-dihydro-5-oxofuran-2-acetate <=> 2-Oxo-2,3-dihydrofuran-5-acetate + CO2 (R03470, EC 4.1.1.44). Catalysed by 4-carboxymuconolactone decarboxylase: K8F61_16035.
  Carbamate <=> Carbamoyl phosphate. ATP + Carbamate <=> ADP + Carbamoyl phosphate (R01395, EC 6.3.5.5). Catalysed by carbamoyl-phosphate synthase large subunit: carB; carbamoyl-phosphate synthase small subunit: carA.
  D-Allose 6-phosphate <=> D-Allulose 6-phosphate (R09030, EC 5.3.1.6). Catalysed by ribose 5-phosphate isomerase B: K8F61_05545.
  L-Selenocysteine <=> L-Alanine + Hydrogen selenide. L-Selenocysteine + Reduced acceptor <=> Hydrogen selenide + L-Alanine + Acceptor (R03599, EC 4.4.1.16). Catalysed by cysteine desulfurase / selenocysteine lyase: K8F61_02195.
  2-Dehydro-3-deoxy-L-fuconate <=> L-Fuconate. L-Fuconate <=> 2-Dehydro-3-deoxy-L-fuconate + H2O (R03688, EC 4.2.1.68). Catalysed by L-fuconate dehydratase: K8F61_15550.
  Aminoacetone <=> Methylglyoxal. Aminoacetone + H2O + Oxygen <=> Methylglyoxal + Ammonia + Hydrogen peroxide (R02529, EC 1.4.3.21). Catalysed by primary-amine oxidase: K8F61_06340, K8F61_08415.
  Phylloquinone <=> Phylloquinol. Phylloquinone + NADH + H+ <=> Phylloquinol + NAD+ (R03816, EC 1.6.5.2). Catalysed by NAD(P)H dehydrogenase (quinone): K8F61_10685.
  Glutaminyl-tRNA <=> L-Glutamyl-tRNA(Gln). Glutaminyl-tRNA + L-Glutamate + Orthophosphate + ADP <=> L-Glutamyl-tRNA(Gln) + L-Glutamine + ATP + H2O (R03905, EC 6.3.5.7). Catalysed by aspartyl-tRNA(Asn)/glutamyl-tRNA(Gln) amidotransferase subunit A: gatA (K8F61_05710); aspartyl-tRNA(Asn)/glutamyl-tRNA(Gln) amidotransferase subunit B: gatB (K8F61_05705); aspartyl-tRNA(Asn)/glutamyl-tRNA(Gln) amidotransferase subunit C: gatC (K8F61_05715).
  3-Hydroxyisovaleryl-CoA <=> 3-Methylcrotonyl-CoA. 3-Hydroxyisovaleryl-CoA <=> 3-Methylcrotonyl-CoA + H2O (R04137, EC 4.2.1.17). Catalysed by enoyl-CoA hydratase: K8F61_15725.
  Globoside <=> alpha-D-Galactosyl-(1->4)-beta-D-galactosyl-(1->4)-beta-D-glucosyl-(1<->1)-ceramide. alpha-D-Galactosyl-(1->4)-beta-D-galactosyl-(1->4)-beta-D-glucosyl-(1<->1)-ceramide + N-Acetyl-D-galactosamine <=> Globoside + H2O (R04184, EC 3.2.1.52). Catalysed by hexosaminidase: K8F61_08800, K8F61_15135.
  alpha-D-Galactosyl-(1->4)-beta-D-galactosyl-(1->4)-beta-D-glucosyl-(1<->1)-ceramide <=> Lactosylceramide. alpha-D-Galactosyl-(1->4)-beta-D-galactosyl-(1->4)-beta-D-glucosyl-(1<->1)-ceramide + H2O <=> D-Galactose + Lactosylceramide (R03618, EC 3.2.1.22). Catalysed by alpha-galactosidase: K8F61_11035; alpha-galactosidase: K8F61_10710.
  (2S,3S)-3-Hydroxy-2-methylbutanoyl-CoA <=> 2-Methylbut-2-enoyl-CoA. (2S,3S)-3-Hydroxy-2-methylbutanoyl-CoA <=> 2-Methylbut-2-enoyl-CoA + H2O (R04204, EC 4.2.1.17). Catalysed by enoyl-CoA hydratase: K8F61_15725.
  2-Methylbut-2-enoyl-CoA <=> (S)-2-Methylbutanoyl-CoA. (S)-2-Methylbutanoyl-CoA + Acceptor <=> 2-Methylbut-2-enoyl-CoA + Reduced acceptor (R03172, EC 1.3.8.5, 1.3.8.7). Catalysed by acyl-CoA dehydrogenase: K8F61_11570; short-chain 2-methylacyl-CoA dehydrogenase: K8F61_03920.
  O-1-Alk-1-enyl-2-acyl-sn-glycero-3-phosphoethanolamine <=> 1-Alkenyl-2-acylglycerol. O-1-Alk-1-enyl-2-acyl-sn-glycero-3-phosphoethanolamine + H2O <=> 1-Alkenyl-2-acylglycerol + Ethanolamine phosphate (R07381, EC 3.1.4.3). Catalysed by phospholipase C: K8F61_13700.
  4-Carboxy-4-hydroxy-2-oxoadipate <=> (1E)-4-Oxobut-1-ene-1,2,4-tricarboxylate. 4-Carboxy-4-hydroxy-2-oxoadipate <=> (1E)-4-Oxobut-1-ene-1,2,4-tricarboxylate + H2O (R04478, EC 4.2.1.83). Catalysed by 4-oxalomesaconate hydratase: K8F61_13655.
  N-Acetyl-D-galactosaminyl-(N-acetylneuraminyl)-D-galactosyl-D-glucosylceramide <=> GM3. N-Acetyl-D-galactosaminyl-(N-acetylneuraminyl)-D-galactosyl-D-glucosylceramide + H2O <=> GM3 + N-Acetyl-D-galactosamine (R04586, EC 3.2.1.52). Catalysed by hexosaminidase: K8F61_08800, K8F61_15135.
  3-(3-Hydroxyphenyl)propanoic acid <=> 3-(2,3-Dihydroxyphenyl)propanoate. 3-(3-Hydroxyphenyl)propanoic acid + Oxygen + NADH + H+ <=> 3-(2,3-Dihydroxyphenyl)propanoate + H2O + NAD+ (R06786, EC 1.14.13.127). Catalysed by 3-(3-hydroxy-phenyl)propionate hydroxylase: K8F61_10975.
  Phenylpropanoate <=> cis-3-(Carboxy-ethyl)-3,5-cyclo-hexadiene-1,2-diol. Phenylpropanoate + Oxygen + NADH + H+ <=> cis-3-(Carboxy-ethyl)-3,5-cyclo-hexadiene-1,2-diol + NAD+ (R06782, EC 1.14.12.19). Catalysed by 3-phenylpropionate/trans-cinnamate dioxygenase ferredoxin reductase component: K8F61_03175; 3-phenylpropionate/trans-cinnamate dioxygenase ferredoxin component: K8F61_03755.
  5-Hydroxyindoleacetaldehyde <=> 5-Hydroxyindoleacetate. 5-Hydroxyindoleacetaldehyde + NAD+ + H2O <=> 5-Hydroxyindoleacetate + H+ + NADH (R04903, EC 1.2.1.3). Catalysed by aldehyde dehydrogenase (NAD+): K8F61_02860.
  L-Selenocysteine <=> L-Selenocystathionine. O-Phosphorylhomoserine + L-Selenocysteine <=> L-Selenocystathionine + Orthophosphate (R04944, EC 2.5.1.48). Catalysed by cystathionine gamma-synthase: K8F61_04865.
  L-Selenocystathionine <=> Selenohomocysteine. L-Selenocystathionine + H2O <=> Selenohomocysteine + Ammonia + Pyruvate (R04941, EC 4.4.1.13). Catalysed by cysteine-S-conjugate beta-lyase: K8F61_09000; cysteine-S-conjugate beta-lyase: K8F61_03770.
  Selenohomocysteine <=> L-Selenomethionine. Selenohomocysteine + 5-Methyltetrahydropteroyltri-L-glutamate <=> L-Selenomethionine + Tetrahydropteroyltri-L-glutamate (R09365, EC 2.1.1.14). Catalysed by 5-methyltetrahydropteroyltriglutamate--homocysteine methyltransferase: metE.
  L-Selenomethionine <=> Methaneselenol. L-Selenomethionine + H2O <=> Methaneselenol + Ammonia + 2-Oxobutanoate (R04770, EC 4.4.1.11). Catalysed by methionine-gamma-lyase: K8F61_06180.
  L-Selenomethionine <=> Selenomethionyl-tRNA(Met). ATP + L-Selenomethionine + tRNA(Met) <=> AMP + Diphosphate + Selenomethionyl-tRNA(Met) (R04773, EC 6.1.1.10). Catalysed by methionyl-tRNA synthetase: metG (K8F61_00565).
  L-Selenocysteine <=> L-Selenocystathionine. O-Succinyl-L-homoserine + L-Selenocysteine <=> L-Selenocystathionine + Succinate (R04946, EC 2.5.1.48). Catalysed by cystathionine gamma-synthase: K8F61_04865.
  GA2 <=> Lactosylceramide. GA2 + H2O <=> Lactosylceramide + N-Acetyl-D-galactosamine (R03492, EC 3.2.1.52). Catalysed by hexosaminidase: K8F61_08800, K8F61_15135.
  trans-3-Chloroacrylic acid <=> trans-3-Chloroallyl aldehyde. trans-3-Chloroallyl aldehyde + H2O <=> trans-3-Chloroacrylic acid + 2 H+ (R05237, EC 1.2.1.3). Catalysed by aldehyde dehydrogenase (NAD+): K8F61_02860.
  cis-3-Chloroacrylic acid <=> cis-3-Chloroallyl aldehyde. cis-3-Chloroallyl aldehyde + H2O <=> cis-3-Chloroacrylic acid + 2 H+ (R05238, EC 1.2.1.3). Catalysed by aldehyde dehydrogenase (NAD+): K8F61_02860.
  Chloroacetic acid <=> Chloroacetaldehyde. Chloroacetaldehyde + NAD+ + H2O <=> Chloroacetic acid + NADH + H+ (R05286, EC 1.2.1.3). Catalysed by aldehyde dehydrogenase (NAD+): K8F61_02860.
  L-Allothreonine <=> Glycine. L-Allothreonine <=> Glycine + Acetaldehyde (R06171, EC 4.1.2.48). Catalysed by threonine aldolase: K8F61_16875.
  4'-Hydroxyacetophenone <=> 4-Hydroxyphenyl acetate. 4'-Hydroxyacetophenone + NADPH + H+ + Oxygen <=> 4-Hydroxyphenyl acetate + NADP+ + H2O (R06892, EC 1.14.13.84). Catalysed by 4-hydroxyacetophenone monooxygenase: K8F61_04945.
  (R)-Lipoate <=> Lipoyl-AMP. ATP + (R)-Lipoate <=> Diphosphate + Lipoyl-AMP (R07770, EC 6.3.1.20). Catalysed by lipoate---protein ligase: K8F61_16160.
  Linamarin <=> Acetone cyanohydrin. Linamarin + H2O <=> Acetone cyanohydrin + beta-D-Glucose (R10040, EC 3.2.1.21). Catalysed by beta-glucosidase: K8F61_09045, K8F61_15305, K8F61_16235; beta-glucosidase: K8F61_00550, K8F61_11835.
  (S)-2-Aminobutanoate <=> 2-Oxobutanoate. (S)-2-Aminobutanoate + 2-Oxoglutarate <=> 2-Oxobutanoate + L-Glutamate (R10991, EC 2.6.1.42). Catalysed by branched-chain amino acid aminotransferase: K8F61_06515.
  (R)-Lipoate <=> Enzyme N6-(lipoyl)lysine. ATP + (R)-Lipoate + [Lipoyl-carrier protein]-L-lysine <=> Protein N6-(lipoyl)lysine + AMP + Diphosphate (R11143, EC 6.3.1.20). Catalysed by lipoate---protein ligase: K8F61_16160.
  (R)-Lipoate <=> Lipoylprotein. ATP + (R)-Lipoate + Glycine cleavage system H <=> Lipoylprotein + AMP + Diphosphate (R12433, EC 6.3.1.20). Catalysed by lipoate---protein ligase: K8F61_16160.
  Dihydrolipoate <=> Dihydrolipoyl-AMP. ATP + Dihydrolipoate <=> Dihydrolipoyl-AMP + Diphosphate (R12434). Catalysed by lipoate---protein ligase: K8F61_16160.
  Daidzin <=> Daidzein. Daidzin + H2O <=> Daidzein + beta-D-Glucose (R13051, EC 3.2.1.21). Catalysed by beta-glucosidase: K8F61_09045, K8F61_15305, K8F61_16235; beta-glucosidase: K8F61_00550, K8F61_11835.
  2-Aminoethylphosphonate <=> Phosphonoacetaldehyde. 2-Aminoethylphosphonate + Oxygen + H2O <=> Phosphonoacetaldehyde + Ammonia + Hydrogen peroxide (R13389, EC 1.5.3.27). Catalysed by 2-(methylaminoethyl)phosphonate oxidase: K8F61_16720.
  Acyl-[acyl-carrier protein] + Malonyl-[acyl-carrier protein] <=> 3-Oxoacyl-[acyl-carrier protein] + CO2 + Acyl-carrier protein (R02768, EC 2.3.1.179). Catalysed by 3-oxoacyl-[acyl-carrier-protein] synthase II: K8F61_05395, K8F61_08575.

Other genes on the map:
  atpB (K8F61_07340): F0F1 ATP synthase subunit A [K02108]
  K8F61_07330: F0F1 ATP synthase subunit B [K02109]
  atpE (K8F61_07335): ATP synthase F0 subunit C [K02110]
  atpA (K8F61_07320): F0F1 ATP synthase subunit alpha [K02111; EC 7.1.2.2, 7.2.2.1]
  atpD (K8F61_07310): F0F1 ATP synthase subunit beta [K02112; EC 7.1.2.2, 7.2.2.1]
  K8F61_07325: F0F1 ATP synthase subunit delta [K02113]
  K8F61_07305: F0F1 ATP synthase subunit epsilon [K02114]
  K8F61_07315: F0F1 ATP synthase subunit gamma [K02115]
  ctaD (K8F61_02595): cytochrome c oxidase subunit I [K02274; EC 7.1.1.9]
  coxB (K8F61_02590): cytochrome c oxidase subunit II [K02275; EC 7.1.1.9]
  K8F61_02630: heme-copper oxidase subunit III [K02276; EC 7.1.1.9]
  K8F61_15560: transport protein RbsD/FucU [K02431; EC 5.1.3.29]
  nagB (K8F61_08830): glucosamine-6-phosphate deaminase [K02564; EC 3.5.99.6]
  K8F61_12470: 6-phosphogluconolactonase [K02564; EC 3.5.99.6]
  K8F61_02460: penicillin-binding protein 2 [K03587; EC 3.4.16.4]
  K8F61_00890: FAD-dependent oxidoreductase [K03885; EC 1.6.5.9]
  K8F61_02625: cytochrome c [K03889; EC 7.1.1.8]
  K8F61_02620: Rieske 2Fe-2S domain-containing protein [K03890; EC 7.1.1.8]
  K8F61_02615: ubiquinol-cytochrome c reductase cytochrome b subunit [K03891; EC 7.1.1.8]
  K8F61_13380: penicillin-binding protein 2 [K05364]
  K8F61_15275: D-alanyl-D-alanine carboxypeptidase [K07258; EC 3.4.16.4]
  K8F61_11575: M15 family metallopeptidase [K07260; EC 3.4.17.14]
  K8F61_12785: M15 family metallopeptidase [K07260; EC 3.4.17.14]
  K8F61_06380: C45 family peptidase [K19200]
  K8F61_02600: cytochrome c oxidase subunit 4 [K27109; EC 7.1.1.9]

This pathway is Metabolic pathways - Microbacterium resistens.
KEGG pathway mrn01100

Modules complete in this genome:
  Valine/isoleucine biosynthesis, pyruvate => valine / 2-oxobutanoate => isoleucine (M00019)
  Serine biosynthesis, glycerate-3P => serine (M00020)
  Cysteine biosynthesis, serine => cysteine (M00021)
  Shikimate pathway, phosphoenolpyruvate + erythrose-4P => chorismate (M00022)
  Riboflavin biosynthesis, plants and bacteria, GTP => riboflavin/FMN/FAD (M00125)
  Histidine biosynthesis, PRPP => histidine (M00026)
  Ornithine biosynthesis, glutamate => ornithine (M00028)
  De novo purine biosynthesis, PRPP + glutamine => IMP (M00048)
  Adenine ribonucleotide biosynthesis, IMP => ADP,ATP (M00049)
  Guanine ribonucleotide biosynthesis, IMP => GDP,GTP (M00050)
  Pyrimidine ribonucleotide biosynthesis, UMP => UDP/UTP,CDP/CTP (M00052)
  Deoxyribonucleotide biosynthesis, ADP/GDP/CDP/UDP => dATP/dGTP/dCTP/dUTP (M00053)
  beta-Oxidation, acyl-CoA synthesis (M00086)
  Glucuronate degradation, glucuronate => pyruvate + glyceraldehyde-3P (M00061)
  Histidine degradation, histidine => N-formiminoglutamate => glutamate (M00045)
  Succinate dehydrogenase, prokaryotes (M00149)
  Citrate cycle, first carbon oxidation, oxaloacetate => 2-oxoglutarate (M00010)
  Citrate cycle, second carbon oxidation, 2-oxoglutarate => oxaloacetate (M00011)
  Glyoxylate cycle (M00012)
  Glycolysis, core module involving three-carbon compounds (M00002)
  Gluconeogenesis, oxaloacetate => fructose-6P (M00003)
  Pentose phosphate pathway (Pentose phosphate cycle) (M00004)
  PRPP biosynthesis, ribose-5P => PRPP (M00005)
  Pentose phosphate pathway, oxidative phase, glucose-6P => ribulose-5P (M00006)
  Glycolysis (Embden-Meyerhof pathway), glucose => pyruvate (M00001)
  NAD biosynthesis, aspartate => quinolinate => NAD (M00115)
  Pentose phosphate pathway, non-oxidative phase, fructose-6P => ribose-5P (M00007)
  Citrate cycle (TCA cycle, Krebs cycle) (M00009)
  Proline biosynthesis, glutamate => proline (M00015)
  Lysine biosynthesis, succinyl-DAP pathway, aspartate => lysine (M00016)
  Methionine biosynthesis, aspartate => homoserine => methionine (M00017)
  Threonine biosynthesis, aspartate => homoserine => threonine (M00018)
  Coenzyme A biosynthesis, pantothenate => CoA (M00120)
  Cytochrome bc1 complex respiratory unit (M00151)
  Cytochrome c oxidase, prokaryotes (M00155)
  UDP-Glc biosynthesis, Glc => UDP-Glc (M00549)
  Glycine cleavage system (M00621)
  Galactose degradation, Leloir pathway, galactose => alpha-D-glucose-1P (M00632)
  UDP-Gal biosynthesis, Gal => UDP-Gal (M00554)
  Isoleucine biosynthesis, threonine => 2-oxobutanoate => isoleucine (M00570)
  F-type ATPase, prokaryotes and chloroplasts (M00157)
  Phosphate acetyltransferase-acetate kinase pathway, acetyl-CoA => acetate (M00579)
  Leucine biosynthesis, 2-oxoisovalerate => 2-oxoisocaproate (M00432)
  CAM (Crassulacean acid metabolism), dark (M00168)
  Pyruvate oxidation, pyruvate => acetyl-CoA (M00307)
  Arginine biosynthesis, ornithine => arginine (M00844)
  dTDP-L-Rha biosynthesis, Glc-1P => dTDP-L-Rha (M00793)
  Lipoic acid biosynthesis, plants and bacteria, octanoyl-ACP => dihydrolipoyl-E2/H (M00881)
  Pyrimidine deoxyribonucleotide biosynthesis, UDP => dTTP (M00938)
  Proline degradation, proline => glutamate (M00970)
  UDP-GlcNAc biosynthesis, prokaryotes, Fru-6P => UDP-GlcNAc (M00909)
  Adenine ribonucleotide degradation, AMP => Urate (M00958)
  Pyridoxal phosphate biosynthesis, R5P + glyceraldehyde-3P + glutamine => pyridoxal-P (M00916)
  Thiamine salvage pathway, HMP/HET => TMP (M00899)
  UDP-MurNAc biosynthesis, Fru-6P => UDP-MurNAc (M00995)
  Ornithine-ammonia cycle (M00978)
  UDP-Galf biosynthesis, UDP-Glc => UDP-Galf (M01004)
  Methylcitrate cycle (M00982)
  GDP-Man biosynthesis, Fru-6P => GDP-Man (M01000)

Related pathways:
  Glycolysis / Gluconeogenesis; Citrate cycle (TCA cycle); Pentose phosphate pathway; Pentose and glucuronate interconversions; Fructose and mannose metabolism; Galactose metabolism; Ascorbate and aldarate metabolism; Fatty acid biosynthesis; Fatty acid degradation; Mycolic acid biosynthesis; Ubiquinone and other terpenoid-quinone biosynthesis; Oxidative phosphorylation; Arginine biosynthesis; Purine metabolism; Pyrimidine metabolism; Alanine, aspartate and glutamate metabolism; Glycine, serine and threonine metabolism; Monobactam biosynthesis; Cysteine and methionine metabolism; Valine, leucine and isoleucine degradation; Valine, leucine and isoleucine biosynthesis; Lysine biosynthesis; Lysine degradation; Penicillin and cephalosporin biosynthesis; Arginine and proline metabolism; Carbapenem biosynthesis; Histidine metabolism; Tyrosine metabolism; Phenylalanine metabolism; Benzoate degradation; Bisphenol degradation; Tryptophan metabolism; Phenylalanine, tyrosine and tryptophan biosynthesis; Novobiocin biosynthesis; beta-Alanine metabolism; Taurine and hypotaurine metabolism; Selenocompound metabolism; Cyanoamino acid metabolism; D-Amino acid metabolism; Glutathione metabolism; Starch and sucrose metabolism; Other glycan degradation; Other types of O-glycan biosynthesis; Mannose type O-glycan biosynthesis; Amino sugar and nucleotide sugar metabolism; Streptomycin biosynthesis; Polyketide sugar unit biosynthesis; Acarbose and validamycin biosynthesis; O-Antigen nucleotide sugar biosynthesis; O-Antigen repeat unit biosynthesis; Exopolysaccharide biosynthesis; Peptidoglycan biosynthesis; Teichoic acid biosynthesis; Glycerolipid metabolism; Inositol phosphate metabolism; Glycerophospholipid metabolism; Arabinogalactan biosynthesis - Mycobacterium; alpha-Linolenic acid metabolism; Sphingolipid metabolism; Pyruvate metabolism; Chloroalkane and chloroalkene degradation; Aminobenzoate degradation; Glyoxylate and dicarboxylate metabolism; Propanoate metabolism; Styrene degradation; Butanoate metabolism; C5-Branched dibasic acid metabolism; One carbon pool by folate; Methane metabolism; Carbon fixation by Calvin cycle; Other carbon fixation pathways; Thiamine metabolism; Riboflavin metabolism; Vitamin B6 metabolism; Nicotinate and nicotinamide metabolism; Pantothenate and CoA biosynthesis; Biotin metabolism; Lipoic acid metabolism; Folate biosynthesis; Porphyrin metabolism; Terpenoid backbone biosynthesis; Limonene degradation; Pinene, camphor and geraniol degradation; Nitrogen metabolism; Sulfur metabolism; Caprolactam degradation; Degradation of flavonoids; Steroid degradation; Biosynthesis of various plant secondary metabolites; Biosynthesis of unsaturated fatty acids; Biosynthesis of type II polyketide products
